One subsystem of Gut microbiome atlas model msp_0709, a genome-scale metabolic model of Firmicutes bacterium CAG:341 (metagenomic species pangenome msp_0709): 4 reactions.
The model file names no subsystems; reactions are grouped by the subsystem or pathway that their identifiers have in BiGG, VMH, KEGG or MetaCyc, so a group may be only a fragment of its pathway.

- H2O + Dehydroepiandrosterone sulfate -> Sulfate + H+ + DHA in the cytosol. 3beta-Hydroxyandrost-5-en-17-one 3-sulfate sulfohydrolase (EC 3.1.6.2), no gene assigned.
- Sulfate + Cholesterol <-> H2O + Cholesterol sulfate in the cytosol. Cholesterol-sulfate sulfohydrolase (EC 3.1.6.2), no gene assigned.
- Sulfate + Pregnenolone <-> H2O + Pregnenolone sulfate in the cytosol. Pregnenolone-sulfate sulfohydrolase (EC 3.1.6.2), no gene assigned.
- H2O + Estrone 3-sulfate -> Sulfate + H+ + Estrone in the cytosol. Estrone 3-sulfate sulfohydrolase (EC 3.1.6.1), no gene assigned.

Subsystem: Steroid hormone biosynthesis